Lactobacillus agilis strain UMNLA7 (Tjmoutinho/Lactobacillus): Carbon fixation in photosynthetic organisms
Organism: Ligilactobacillus agilis
4 reactions and 4 genes.
The model file names no subsystems; reactions are grouped by the subsystem or pathway that their identifiers have in BiGG, VMH, KEGG or MetaCyc, so a group may be only a fragment of its pathway.

- Sedoheptulose 1,7-bisphosphate <=> Glycerone-phosphate + D-Erythrose4-phosphate in the cytosol. Sedoheptulose 1,7-bisphosphate D-glyceraldehyde-3-phosphate-lyase (EC 4.1.2.-, 4.1.2.13), encoded by 1601_._6_._peg_._389.
- D-fructose-6-phosphate + Glyceraldehyde3-phosphate <=> D-Xylulose5-phosphate + D-Erythrose4-phosphate in the cytosol. D-Fructose 6-phosphate:D-glyceraldehyde-3-phosphate glycolaldehyde transferase (EC 2.2.1.1), encoded by 1601_._6_._peg_._1744.
- H2O + Sedoheptulose 1,7-bisphosphate => Phosphate + Sedoheptulose7-phosphate in the cytosol. Sedoheptulose 1,7-bisphosphate 1-phosphohydrolase (EC 3.1.3.11, 3.1.3.37), encoded by 1601_._6_._peg_._1488.
- Phosphate + D-fructose-6-phosphate => H2O + Acetylphosphate + D-Erythrose4-phosphate in the cytosol. D-fructose-6-phosphate D-erythrose-4-phosphate-lyase (adding phosphate; acetyl-phosphate-forming) (EC 4.1.2.22), encoded by 1601_._6_._peg_._1617.